Sulfur cycle - Serratia odorifera
KEGG pathway sof01320
Organism: Serratia odorifera (Prokaryotes > Bacteria > Enterobacteria > Serratia)
Projected from a reference pathway through KEGG orthologs, so not all of it need apply to this organism.
Class: Pathway map

Sulfur is one of the six most common chemical elements CHNOPS that constitute living organisms. This map shows a biogeochemical cycle of sulfur compounds and how different microorganisms are responsible for chemical transformations under different environments including atmospheric, hydrospheric and lithospheric environments. Details of chemical reactions and responsible enzymes are shown in map00920 for Sulfur metabolism. Here chemical transformations are represented by KEGG modules, including sulfur reduction from elemental sulfur to hydrogen sulfide by sulfur-reducing bacteria and archaea, sulfide oxidation from hydrogen sulfide to elemental sulfur by sulfur-oxidizing phototrophs, sulfur oxidataion from thiosulfate to sulfate by sulfur-oxidizing chemotrophs, dissimilatory sulfate reduction by sulfate-reducing bacteria and archaea, and assimilatory sulfate reduction by both prokaryotes and eukaryotes excluding animals.

Assimilatory sulfate reduction, sulfate => H2S (module M00176, complete in this genome):
Step 1: Sulfate => Adenylyl sulfate. ATP + Sulfate <=> Diphosphate + Adenylyl sulfate (R00529, EC 2.7.7.4). Catalysed by sulfate adenylyltransferase subunit 1: cysN (NCTC11214_00681); sulfate adenylyltransferase subunit 2: cysD (NCTC11214_00682).
Step 2: Adenylyl sulfate => 3'-Phosphoadenylyl sulfate. ATP + Adenylyl sulfate <=> ADP + 3'-Phosphoadenylyl sulfate (R00509, EC 2.7.1.25). Catalysed by adenylylsulfate kinase: cysC (NCTC11214_00680).
Step 3: 3'-Phosphoadenylyl sulfate => Sulfite. Thioredoxin + 3'-Phosphoadenylyl sulfate <=> Thioredoxin disulfide + Sulfite + Adenosine 3',5'-bisphosphate (R02021, EC 1.8.4.8). Catalysed by phosphoadenosine phosphosulfate reductase: cysH (NCTC11214_00685).
Step 4: Sulfite => Hydrogen sulfide. Hydrogen sulfide + 3 NADP+ + 3 H2O <=> Sulfite + 3 NADPH + 3 H+ (R00858, EC 1.8.1.2). Catalysed by sulfite reductase (NADPH) flavoprotein alpha-component: cysJ (NCTC11214_00687); sulfite reductase (NADPH) hemoprotein beta-component: cysI (NCTC11214_00686).

Further reactions:
* Hydrogen sulfide => L-Cysteine. O-Acetyl-L-serine + Hydrogen sulfide <=> L-Cysteine + Acetate (R00897, EC 2.5.1.47). Catalysed by cysteine synthase: cysK_1 (NCTC11214_00392), cysK_2 (NCTC11214_03220).

Modules complete in this genome:
* Cysteine biosynthesis, serine => cysteine (M00021)
* Assimilatory sulfate reduction, sulfate => H2S (M00176)
